Generated from BioCyc Pathway/Genome Database (SystemsBioinformatics/pub-data): fatty acid salvage
Organism: Pseudomonas putida KT2440
6 reactions and 19 genes.
The model file names no subsystems; reactions are grouped by the subsystem or pathway that their identifiers have in BiGG, VMH, KEGG or MetaCyc, so a group may be only a fragment of its pathway.

- decanoate + ATP + CoA => decanoyl-CoA + AMP + diphosphate in the CCO-CYTOSOL. fatty-acid--CoA ligase (decanoate), peroxisomal (EC 6.2.1.3), encoded by (PP_0763) or (PP_4550) or (PP_4549) or (PP_2038) or (PP_4063) or (PP_3724) or (PP_3458) or (PP_2709) or (PP_2213). BIOCYC: RXN-13614
- an oxidized electron-transfer flavoprotein + decanoyl-CoA + H+ => (2E)-dec-2-enoyl-CoA + a reduced electron-transfer flavoprotein in the CCO-CYTOSOL. decanoyl-CoA dehydrogenase (EC 1.3.8.7), no gene assigned. BIOCYC: RXN-13615
- (2E)-dec-2-enoyl-CoA + H2O => (S)-3-hydroxydecanoyl-CoA in the CCO-CYTOSOL. (S)-Hydroxydecanoyl-CoA hydro-lyase (EC 4.2.1.17), encoded by (PP_3284) or (PP_2217) or (PP_2136). BIOCYC: RXN-13616
- (S)-3-hydroxydecanoyl-CoA + NAD+ => 3-oxodecanoyl-CoA + NADH + H+ in the CCO-CYTOSOL. (S)-Hydroxydecanoyl-CoA:NAD+ oxidoreductase (EC 1.1.1.35), encoded by (PP_3282) or (PP_2214) or (PP_2136). BIOCYC: RXN-12490
- 3-oxodecanoyl-CoA + CoA => acetyl-CoA + octanoyl-CoA in the CCO-CYTOSOL. Octanoyl-CoA:acetyl-CoA C-acyltransferase (EC 2.3.1.16), encoded by (PP_3754) or (PP_2137) or (PP_2051) or (PP_1377). BIOCYC: RXN-13617
- a malonyl-[acp] + octanoyl-CoA + H+ => a 3-oxodecanoyl-[acp] + CO2 + CoA in the CCO-CYTOSOL. octanoyl-CoA:malonyl-[acyl-carrier protein] C-heptanoyltransferase (decarboxylating, CoA-forming) (EC 2.3.1.207), encoded by PP_4545. BIOCYC: RXN-13613

Genes: PP_4545, PP_3754, PP_2137, PP_2051, PP_1377, PP_3284, PP_2217, PP_2136, PP_3282, PP_2214, PP_0763, PP_4550, PP_4549, PP_2038, PP_4063, PP_3724, PP_3458, PP_2709, PP_2213